One subsystem of Clostridium_innocuum_HFG2 (aitorres2/Analysis-of-Metabolic-Interactions-in-a-Synthetic-Consortium-Including-Butyrogenic-Gut-Microbes), a genome-scale metabolic model of [Clostridium] innocuum: 6 reactions and 7 genes.

1. 5-aminolevulinate hydro-lyase (adding 5-aminolevulinate and cyclizing; porphobilinogen-forming), EC 4.2.1.24
   2 5-Aminolevulinate → 2 H2O + H+ + Porphobilinogen  (cytosol)
   Genes: contig_58_75846_76751

2. porphobilinogen:(4-[2-carboxyethyl]-3-[carboxymethyl]pyrrol-2-yl)methyltransferase (hydrolysing), EC 2.5.1.61, 4.3.1.8
   H2O + 4 Porphobilinogen → 4 NH3 + Hydroxymethylbilane  (cytosol)
   Genes: contig_58_73446_74246

3. Hydroxymethylbilane hydro-lyase(cyclizing), EC 4.2.1.75
   Hydroxymethylbilane ⇌ H2O + UroporphyrinogenIII  (cytosol)
   Genes: contig_58_74336_75730

4. (S)-4-Amino-5-oxopentanoate 4,5-aminomutase, EC 5.4.3.8
   5-Aminolevulinate ⇌ L-Glutamate1-semialdehyde  (cytosol)
   Genes: contig_58_76756_78045

5. L-glutamate-semialdehyde: NADP+ oxidoreductase(L-glutamyl-tRNA(Glu)-forming), EC 1.2.1.70
   H+ + NADPH + L-Glutamyl-tRNA-Glu → NADP + L-Glutamate1-semialdehyde + tRNA-Glu  (cytosol)
   Genes: contig_58_72226_73392

6. L-Glutamate:tRNA(Glu) ligase (AMP-forming), EC 6.1.1.24
   ATP + L-Glutamate + tRNA-Glu → PPi + H+ + AMP + L-Glutamyl-tRNA-Glu  (cytosol)
   Genes: contig_46_221450_220008 or contig_56_130706_134392

Genes: contig_58_75846_76751, contig_58_73446_74246, contig_58_76756_78045, contig_58_74336_75730, contig_58_72226_73392, contig_46_221450_220008, contig_56_130706_134392

Subsystem: tetrapyrrole biosynthesis I (from glutamate)